Organism: Homo sapiens
Category: Metabolic

Description
A triglyceride (TG, triacylglycerol, TAG, or triacylglyceride) is an ester derived from glycerol and three fatty acids. Triglycerides are the main constituents of body fat in humans and other animals, as well as vegetable fat. They are also present in the blood to enable the bidirectional transference of adipose fat and blood glucose from the liver, and are a major component of human skin oils. (Wikipedia) De novo biosynthesis of triglycerides is also known as the phosphatidic acid pathway, and it is mainly associated with the liver and adipose tissue. All membrane-localized enzymes are coloured dark green in the image. First, dihydroxyacetone phosphate (or glycerone phosphate) from glycolysis is used by the cytosolic enzyme glycerol-3-phosphate dehydrogenase [NAD(+)] to synthesize sn-glycerol 3-phosphate. Second, the mitochondrial outer membrane enzyme glycerol-3-phosphate acyltransferase esterifies an acyl-group to the sn-1 position of sn-glycerol 3-phosphate to form 1-acyl-sn-glycerol 3-phosphate (lysophosphatidic acid or LPA). The next three steps are localized to the endoplasmic reticulum membrane. The enzyme 1-acyl-sn-glycerol-3-phosphate acyltransferase converts LPA into phosphatidic acid (1,2-diacyl-sn-glycerol 3-phosphate) by esterifying an acyl-group to the sn-2 position of the glycerol backbone. Next, magnesium-dependent phosphatidate phosphatase catalyzes the conversion of phosphatidic acid into diacylglycerol. Last, the enzyme diacylglycerol O-acyltransferase synthesizes triacylglycerol from diacylglycerol and a fatty acyl-CoA.

Steps
1. NADH + Dihydroxyacetone phosphate + Hydrogen Ion => NAD + Glycerol 3-phosphate; catalysed by Glycerol-3-phosphate dehydrogenase [NAD(+)], cytoplasmic (GPD1)
2. Palmitoleyl-CoA + Glycerol 3-phosphate => Coenzyme A + LPA(16:1(9Z)/0:0); catalysed by Glycerol-3-phosphate acyltransferase 1, mitochondrial (GPAM)
3. Linoleoyl-CoA + LPA(16:1(9Z)/0:0) => Coenzyme A + PA(16:1(9Z)/18:2(9Z,12Z)); catalysed by 1-acyl-sn-glycerol-3-phosphate acyltransferase alpha (AGPAT1)
4. PA(16:1(9Z)/18:2(9Z,12Z)) + Water => DG(16:1(9Z)/18:2(9Z,12Z)/0:0) + Phosphate; catalysed by Phosphatidate phosphatase LPIN1 (LPIN1)
5. Eicosapentaenoyl-CoA + DG(16:1(9Z)/18:2(9Z,12Z)/0:0) => Coenzyme A + TG(16:1(9Z)/18:2(9Z,12Z)/20:5(5Z,8Z,11Z,14Z,17Z)); catalysed by Diacylglycerol O-acyltransferase 1 (DGAT1)

Linked pathways
Glycolysis via Dihydroxyacetone phosphate

Proteins
Glycerol-3-phosphate acyltransferase 1, mitochondrial (GPAM, Q9HCL2); Glycerol-3-phosphate dehydrogenase [NAD(+)], cytoplasmic (GPD1, P21695); 1-acyl-sn-glycerol-3-phosphate acyltransferase alpha (AGPAT1, Q99943); Diacylglycerol O-acyltransferase 1 (DGAT1, O75907); Phosphatidate phosphatase LPIN1 (LPIN1, Q14693)

Metabolites
Coenzyme A; DG(16:1(9Z)/18:2(9Z,12Z)/0:0); Dihydroxyacetone phosphate; Eicosapentaenoyl-CoA; Glycerol 3-phosphate; Hydrogen Ion; LPA(16:1(9Z)/0:0); Linoleoyl-CoA; NAD; NADH; PA(16:1(9Z)/18:2(9Z,12Z)); Palmitoleyl-CoA; Phosphate; TG(16:1(9Z)/18:2(9Z,12Z)/20:5(5Z,8Z,11Z,14Z,17Z)); Water

References
PMID 18238778, PMID 21873652, PMID 16214399, PMID 8944226, PMID 24549054, PMID 7772607, PMID 14702039, PMID 17974005

Pathway: De Novo Triacylglycerol Biosynthesis TG(16:1(9Z)/18:2(9Z,12Z)/20:5(5Z,8Z,11Z,14Z,17Z)) (SMP0021454, PW022329)